Organism: Homo sapiens

## Pathways
Cardiolipin Biosynthesis CL(a-13:0/a-21:0/i-14:0/i-14:0) (SMP44763); Cardiolipin Biosynthesis CL(a-13:0/a-21:0/i-14:0/i-15:0) (SMP44764); Cardiolipin Biosynthesis CL(a-13:0/a-21:0/i-14:0/i-16:0) (SMP44765); Cardiolipin Biosynthesis CL(a-13:0/a-21:0/i-14:0/i-17:0) (SMP44766); Cardiolipin Biosynthesis CL(a-13:0/a-21:0/i-14:0/i-18:0) (SMP44767); Cardiolipin Biosynthesis CL(a-13:0/a-21:0/i-14:0/i-19:0) (SMP44768); Cardiolipin Biosynthesis CL(a-13:0/a-21:0/i-14:0/i-20:0) (SMP44769); Cardiolipin Biosynthesis CL(a-13:0/a-21:0/i-14:0/i-21:0) (SMP44770); Cardiolipin Biosynthesis CL(a-13:0/a-21:0/i-14:0/i-22:0) (SMP44771); Cardiolipin Biosynthesis CL(a-13:0/a-21:0/i-14:0/i-24:0) (SMP44772); Cardiolipin Biosynthesis CL(a-13:0/a-21:0/i-15:0/18:2(9Z,11Z)) (SMP44773); Cardiolipin Biosynthesis CL(a-13:0/a-21:0/i-15:0/a-13:0) (SMP44774); Cardiolipin Biosynthesis CL(a-13:0/a-21:0/i-15:0/a-15:0) (SMP44775); Cardiolipin Biosynthesis CL(a-13:0/a-21:0/i-15:0/a-17:0) (SMP44776); Cardiolipin Biosynthesis CL(a-13:0/a-21:0/i-15:0/a-21:0) (SMP44777); Cardiolipin Biosynthesis CL(a-13:0/a-21:0/i-15:0/a-25:0) (SMP44778); Cardiolipin Biosynthesis CL(a-13:0/a-21:0/i-15:0/i-12:0) (SMP44779); Cardiolipin Biosynthesis CL(a-13:0/a-21:0/i-15:0/i-13:0) (SMP44780); Cardiolipin Biosynthesis CL(a-13:0/a-21:0/i-15:0/i-14:0) (SMP44781); Cardiolipin Biosynthesis CL(a-13:0/a-21:0/i-15:0/i-15:0) (SMP44782); Cardiolipin Biosynthesis CL(a-13:0/a-21:0/i-15:0/i-16:0) (SMP44783); Cardiolipin Biosynthesis CL(a-13:0/a-21:0/i-15:0/i-17:0) (SMP44784); Cardiolipin Biosynthesis CL(a-13:0/a-21:0/i-15:0/i-18:0) (SMP44785); Cardiolipin Biosynthesis CL(a-13:0/a-21:0/i-15:0/i-19:0) (SMP44786); Cardiolipin Biosynthesis CL(a-13:0/a-21:0/i-15:0/i-20:0) (SMP44787); Cardiolipin Biosynthesis CL(a-13:0/a-21:0/i-15:0/i-21:0) (SMP44788); Cardiolipin Biosynthesis CL(a-13:0/a-21:0/i-15:0/i-22:0) (SMP44789); Cardiolipin Biosynthesis CL(a-13:0/a-21:0/i-15:0/i-24:0) (SMP44790); Cardiolipin Biosynthesis CL(a-13:0/a-21:0/i-16:0/18:2(9Z,11Z)) (SMP44791); Cardiolipin Biosynthesis CL(a-13:0/a-21:0/i-16:0/a-13:0) (SMP44792); Cardiolipin Biosynthesis CL(a-13:0/a-21:0/i-16:0/a-15:0) (SMP44793); Cardiolipin Biosynthesis CL(a-13:0/a-21:0/i-16:0/a-17:0) (SMP44794); Cardiolipin Biosynthesis CL(a-13:0/a-21:0/i-16:0/a-21:0) (SMP44795); Cardiolipin Biosynthesis CL(a-13:0/a-21:0/i-16:0/a-25:0) (SMP44796); Cardiolipin Biosynthesis CL(a-13:0/a-21:0/i-16:0/i-12:0) (SMP44797); Cardiolipin Biosynthesis CL(a-13:0/a-21:0/i-16:0/i-13:0) (SMP44798); Cardiolipin Biosynthesis CL(a-13:0/a-21:0/i-16:0/i-14:0) (SMP44799); Cardiolipin Biosynthesis CL(a-13:0/a-21:0/i-16:0/i-15:0) (SMP44800); Cardiolipin Biosynthesis CL(a-13:0/a-21:0/i-16:0/i-16:0) (SMP44801); Cardiolipin Biosynthesis CL(a-13:0/a-21:0/i-16:0/i-17:0) (SMP44802); Cardiolipin Biosynthesis CL(a-13:0/a-21:0/i-16:0/i-18:0) (SMP44803); Cardiolipin Biosynthesis CL(a-13:0/a-21:0/i-16:0/i-19:0) (SMP44804); Cardiolipin Biosynthesis CL(a-13:0/a-21:0/i-16:0/i-20:0) (SMP44805); Cardiolipin Biosynthesis CL(a-13:0/a-21:0/i-16:0/i-21:0) (SMP44806); Cardiolipin Biosynthesis CL(a-13:0/a-21:0/i-16:0/i-22:0) (SMP44807); Cardiolipin Biosynthesis CL(a-13:0/a-21:0/i-16:0/i-24:0) (SMP44808); Cardiolipin Biosynthesis CL(a-13:0/a-21:0/i-17:0/18:2(9Z,11Z)) (SMP44809); Cardiolipin Biosynthesis CL(a-13:0/a-21:0/i-17:0/a-13:0) (SMP44810); Cardiolipin Biosynthesis CL(a-13:0/a-21:0/i-17:0/a-15:0) (SMP44811); Cardiolipin Biosynthesis CL(a-13:0/a-21:0/i-17:0/a-17:0) (SMP44812); Cardiolipin Biosynthesis CL(a-13:0/a-21:0/i-17:0/a-21:0) (SMP44813); Cardiolipin Biosynthesis CL(a-13:0/a-21:0/i-17:0/a-25:0) (SMP44814); Cardiolipin Biosynthesis CL(a-13:0/a-21:0/i-17:0/i-12:0) (SMP44815); Cardiolipin Biosynthesis CL(a-13:0/a-21:0/i-17:0/i-13:0) (SMP44816); Cardiolipin Biosynthesis CL(a-13:0/a-21:0/i-17:0/i-14:0) (SMP44817); Cardiolipin Biosynthesis CL(a-13:0/a-21:0/i-17:0/i-15:0) (SMP44818); Cardiolipin Biosynthesis CL(a-13:0/a-21:0/i-17:0/i-16:0) (SMP44819); Cardiolipin Biosynthesis CL(a-13:0/a-21:0/i-17:0/i-17:0) (SMP44820); Cardiolipin Biosynthesis CL(a-13:0/a-21:0/i-17:0/i-18:0) (SMP44821); Cardiolipin Biosynthesis CL(a-13:0/a-21:0/i-17:0/i-19:0) (SMP44822); Cardiolipin Biosynthesis CL(a-13:0/a-21:0/i-17:0/i-20:0) (SMP44823); Cardiolipin Biosynthesis CL(a-13:0/a-21:0/i-17:0/i-21:0) (SMP44824); Cardiolipin Biosynthesis CL(a-13:0/a-21:0/i-17:0/i-22:0) (SMP44825); Cardiolipin Biosynthesis CL(a-13:0/a-21:0/i-17:0/i-24:0) (SMP44826); Cardiolipin Biosynthesis CL(a-13:0/a-21:0/i-18:0/18:2(9Z,11Z)) (SMP44827); Cardiolipin Biosynthesis CL(a-13:0/a-21:0/i-18:0/a-13:0) (SMP44828); Cardiolipin Biosynthesis CL(a-13:0/a-21:0/i-18:0/a-15:0) (SMP44829); Cardiolipin Biosynthesis CL(a-13:0/a-21:0/i-18:0/a-17:0) (SMP44830); Cardiolipin Biosynthesis CL(a-13:0/a-21:0/i-18:0/a-21:0) (SMP44831); Cardiolipin Biosynthesis CL(a-13:0/a-21:0/i-18:0/a-25:0) (SMP44832); Cardiolipin Biosynthesis CL(a-13:0/a-21:0/i-18:0/i-12:0) (SMP44833); Cardiolipin Biosynthesis CL(a-13:0/a-21:0/i-18:0/i-13:0) (SMP44834); Cardiolipin Biosynthesis CL(a-13:0/a-21:0/i-18:0/i-14:0) (SMP44835); Cardiolipin Biosynthesis CL(a-13:0/a-21:0/i-18:0/i-15:0) (SMP44836); Cardiolipin Biosynthesis CL(a-13:0/a-21:0/i-18:0/i-16:0) (SMP44837); Cardiolipin Biosynthesis CL(a-13:0/a-21:0/i-18:0/i-17:0) (SMP44838); Cardiolipin Biosynthesis CL(a-13:0/a-21:0/i-18:0/i-18:0) (SMP44839); Cardiolipin Biosynthesis CL(a-13:0/a-21:0/i-18:0/i-19:0) (SMP44840); Cardiolipin Biosynthesis CL(a-13:0/a-21:0/i-18:0/i-20:0) (SMP44841); Cardiolipin Biosynthesis CL(a-13:0/a-21:0/i-18:0/i-21:0) (SMP44842); Cardiolipin Biosynthesis CL(a-13:0/a-21:0/i-18:0/i-22:0) (SMP44843); Cardiolipin Biosynthesis CL(a-13:0/a-21:0/i-18:0/i-24:0) (SMP44844); Cardiolipin Biosynthesis CL(a-13:0/a-21:0/i-19:0/18:2(9Z,11Z)) (SMP44845); Cardiolipin Biosynthesis CL(a-13:0/a-21:0/i-19:0/a-13:0) (SMP44846); Cardiolipin Biosynthesis CL(a-13:0/a-21:0/i-19:0/a-15:0) (SMP44847); Cardiolipin Biosynthesis CL(a-13:0/a-21:0/i-19:0/a-17:0) (SMP44848); Cardiolipin Biosynthesis CL(a-13:0/a-21:0/i-19:0/a-21:0) (SMP44849); Cardiolipin Biosynthesis CL(a-13:0/a-21:0/i-19:0/a-25:0) (SMP44850); Cardiolipin Biosynthesis CL(a-13:0/a-21:0/i-19:0/i-12:0) (SMP44851); Cardiolipin Biosynthesis CL(a-13:0/a-21:0/i-19:0/i-13:0) (SMP44852); Cardiolipin Biosynthesis CL(a-13:0/a-21:0/i-19:0/i-14:0) (SMP44853); Cardiolipin Biosynthesis CL(a-13:0/a-21:0/i-19:0/i-15:0) (SMP44854); Cardiolipin Biosynthesis CL(a-13:0/a-21:0/i-19:0/i-16:0) (SMP44855); Cardiolipin Biosynthesis CL(a-13:0/a-21:0/i-19:0/i-17:0) (SMP44856); Cardiolipin Biosynthesis CL(a-13:0/a-21:0/i-19:0/i-18:0) (SMP44857); Cardiolipin Biosynthesis CL(a-13:0/a-21:0/i-19:0/i-19:0) (SMP44858); Cardiolipin Biosynthesis CL(a-13:0/a-21:0/i-19:0/i-20:0) (SMP44859); Cardiolipin Biosynthesis CL(a-13:0/a-21:0/i-19:0/i-21:0) (SMP44860); Cardiolipin Biosynthesis CL(a-13:0/a-21:0/i-19:0/i-22:0) (SMP44861); Cardiolipin Biosynthesis CL(a-13:0/a-21:0/i-19:0/i-24:0) (SMP44862); Cardiolipin Biosynthesis CL(a-13:0/a-21:0/i-20:0/18:2(9Z,11Z)) (SMP44863); Cardiolipin Biosynthesis CL(a-13:0/a-21:0/i-20:0/a-13:0) (SMP44864); Cardiolipin Biosynthesis CL(a-13:0/a-21:0/i-20:0/a-15:0) (SMP44865); Cardiolipin Biosynthesis CL(a-13:0/a-21:0/i-20:0/a-17:0) (SMP44866); Cardiolipin Biosynthesis CL(a-13:0/a-21:0/i-20:0/a-21:0) (SMP44867); Cardiolipin Biosynthesis CL(a-13:0/a-21:0/i-20:0/a-25:0) (SMP44868); Cardiolipin Biosynthesis CL(a-13:0/a-21:0/i-20:0/i-12:0) (SMP44869); Cardiolipin Biosynthesis CL(a-13:0/a-21:0/i-20:0/i-13:0) (SMP44870); Cardiolipin Biosynthesis CL(a-13:0/a-21:0/i-20:0/i-14:0) (SMP44871); Cardiolipin Biosynthesis CL(a-13:0/a-21:0/i-20:0/i-15:0) (SMP44872); Cardiolipin Biosynthesis CL(a-13:0/a-21:0/i-20:0/i-16:0) (SMP44873); Cardiolipin Biosynthesis CL(a-13:0/a-21:0/i-20:0/i-17:0) (SMP44874); Cardiolipin Biosynthesis CL(a-13:0/a-21:0/i-20:0/i-18:0) (SMP44875); Cardiolipin Biosynthesis CL(a-13:0/a-21:0/i-20:0/i-19:0) (SMP44876); Cardiolipin Biosynthesis CL(a-13:0/a-21:0/i-20:0/i-20:0) (SMP44877); Cardiolipin Biosynthesis CL(a-13:0/a-21:0/i-20:0/i-21:0) (SMP44878); Cardiolipin Biosynthesis CL(a-13:0/a-21:0/i-20:0/i-22:0) (SMP44879); Cardiolipin Biosynthesis CL(a-13:0/a-21:0/i-20:0/i-24:0) (SMP44880); Cardiolipin Biosynthesis CL(a-13:0/a-21:0/i-21:0/18:2(9Z,11Z)) (SMP44881); Cardiolipin Biosynthesis CL(a-13:0/a-21:0/i-21:0/a-13:0) (SMP44882); Cardiolipin Biosynthesis CL(a-13:0/a-21:0/i-21:0/a-15:0) (SMP44883); Cardiolipin Biosynthesis CL(a-13:0/a-21:0/i-21:0/a-17:0) (SMP44884); Cardiolipin Biosynthesis CL(a-13:0/a-21:0/i-21:0/a-21:0) (SMP44885); Cardiolipin Biosynthesis CL(a-13:0/a-21:0/i-21:0/a-25:0) (SMP44886); Cardiolipin Biosynthesis CL(a-13:0/a-21:0/i-21:0/i-12:0) (SMP44887); Cardiolipin Biosynthesis CL(a-13:0/a-21:0/i-21:0/i-13:0) (SMP44888); Cardiolipin Biosynthesis CL(a-13:0/a-21:0/i-21:0/i-14:0) (SMP44889); Cardiolipin Biosynthesis CL(a-13:0/a-21:0/i-21:0/i-15:0) (SMP44890); Cardiolipin Biosynthesis CL(a-13:0/a-21:0/i-21:0/i-16:0) (SMP44891); Cardiolipin Biosynthesis CL(a-13:0/a-21:0/i-21:0/i-17:0) (SMP44892); Cardiolipin Biosynthesis CL(a-13:0/a-21:0/i-21:0/i-18:0) (SMP44893); Cardiolipin Biosynthesis CL(a-13:0/a-21:0/i-21:0/i-19:0) (SMP44894); Cardiolipin Biosynthesis CL(a-13:0/a-21:0/i-21:0/i-20:0) (SMP44895); Cardiolipin Biosynthesis CL(a-13:0/a-21:0/i-21:0/i-21:0) (SMP44896); Cardiolipin Biosynthesis CL(a-13:0/a-21:0/i-21:0/i-22:0) (SMP44897); Cardiolipin Biosynthesis CL(a-13:0/a-21:0/i-21:0/i-24:0) (SMP44898); Cardiolipin Biosynthesis CL(a-13:0/a-21:0/i-22:0/18:2(9Z,11Z)) (SMP44899); Cardiolipin Biosynthesis CL(a-13:0/a-21:0/i-22:0/a-13:0) (SMP44900); Cardiolipin Biosynthesis CL(a-13:0/a-21:0/i-22:0/a-15:0) (SMP44901); Cardiolipin Biosynthesis CL(a-13:0/a-21:0/i-22:0/a-17:0) (SMP44902); Cardiolipin Biosynthesis CL(a-13:0/a-21:0/i-22:0/a-25:0) (SMP44903); Cardiolipin Biosynthesis CL(a-13:0/a-21:0/i-22:0/i-12:0) (SMP44904); Cardiolipin Biosynthesis CL(a-13:0/a-21:0/i-22:0/i-13:0) (SMP44905); Cardiolipin Biosynthesis CL(a-13:0/a-21:0/i-22:0/i-14:0) (SMP44906); Cardiolipin Biosynthesis CL(a-13:0/a-21:0/i-22:0/i-15:0) (SMP44907); Cardiolipin Biosynthesis CL(a-13:0/a-21:0/i-22:0/i-16:0) (SMP44908); Cardiolipin Biosynthesis CL(a-13:0/a-21:0/i-22:0/i-17:0) (SMP44909); Cardiolipin Biosynthesis CL(a-13:0/a-21:0/i-22:0/i-18:0) (SMP44910); Cardiolipin Biosynthesis CL(a-13:0/a-21:0/i-22:0/i-19:0) (SMP44911); Cardiolipin Biosynthesis CL(a-13:0/a-21:0/i-22:0/i-20:0) (SMP44912); Cardiolipin Biosynthesis CL(a-13:0/a-21:0/i-22:0/i-21:0) (SMP44913); Cardiolipin Biosynthesis CL(a-13:0/a-21:0/i-22:0/i-22:0) (SMP44914); Cardiolipin Biosynthesis CL(a-13:0/a-21:0/i-22:0/i-24:0) (SMP44915); Cardiolipin Biosynthesis CL(a-13:0/a-21:0/i-24:0/18:2(9Z,11Z)) (SMP44916); Cardiolipin Biosynthesis CL(a-13:0/a-21:0/i-24:0/a-13:0) (SMP44917); Cardiolipin Biosynthesis CL(a-13:0/a-21:0/i-24:0/a-15:0) (SMP44918); Cardiolipin Biosynthesis CL(a-13:0/a-21:0/i-24:0/a-17:0) (SMP44919); Cardiolipin Biosynthesis CL(a-13:0/a-21:0/i-24:0/a-21:0) (SMP44920); Cardiolipin Biosynthesis CL(a-13:0/a-21:0/i-24:0/a-25:0) (SMP44921); Cardiolipin Biosynthesis CL(a-13:0/a-21:0/i-24:0/i-12:0) (SMP44922); Cardiolipin Biosynthesis CL(a-13:0/a-21:0/i-24:0/i-13:0) (SMP44923); Cardiolipin Biosynthesis CL(a-13:0/a-21:0/i-24:0/i-14:0) (SMP44924); Cardiolipin Biosynthesis CL(a-13:0/a-21:0/i-24:0/i-15:0) (SMP44925); Cardiolipin Biosynthesis CL(a-13:0/a-21:0/i-24:0/i-16:0) (SMP44926); Cardiolipin Biosynthesis CL(a-13:0/a-21:0/i-24:0/i-17:0) (SMP44927); Cardiolipin Biosynthesis CL(a-13:0/a-21:0/i-24:0/i-18:0) (SMP44928); Cardiolipin Biosynthesis CL(a-13:0/a-21:0/i-24:0/i-19:0) (SMP44929); Cardiolipin Biosynthesis CL(a-13:0/a-21:0/i-24:0/i-20:0) (SMP44930); Cardiolipin Biosynthesis CL(a-13:0/a-21:0/i-24:0/i-21:0) (SMP44931); Cardiolipin Biosynthesis CL(a-13:0/a-21:0/i-24:0/i-22:0) (SMP44932); Cardiolipin Biosynthesis CL(a-13:0/a-21:0/i-24:0/i-24:0) (SMP44933); Cardiolipin Biosynthesis CL(a-13:0/a-25:0/18:2(9Z,11Z)/18:2(9Z,11Z)) (SMP44934); Cardiolipin Biosynthesis CL(a-13:0/a-25:0/18:2(9Z,11Z)/a-13:0) (SMP44935); Cardiolipin Biosynthesis CL(a-13:0/a-25:0/18:2(9Z,11Z)/a-15:0) (SMP44936); Cardiolipin Biosynthesis CL(a-13:0/a-25:0/18:2(9Z,11Z)/a-17:0) (SMP44937); Cardiolipin Biosynthesis CL(a-13:0/a-25:0/18:2(9Z,11Z)/a-21:0) (SMP44938); Cardiolipin Biosynthesis CL(a-13:0/a-25:0/18:2(9Z,11Z)/a-25:0) (SMP44939); Cardiolipin Biosynthesis CL(a-13:0/a-25:0/18:2(9Z,11Z)/i-12:0) (SMP44940); Cardiolipin Biosynthesis CL(a-13:0/a-25:0/18:2(9Z,11Z)/i-13:0) (SMP44941); Cardiolipin Biosynthesis CL(a-13:0/a-25:0/18:2(9Z,11Z)/i-14:0) (SMP44942); Cardiolipin Biosynthesis CL(a-13:0/a-25:0/18:2(9Z,11Z)/i-15:0) (SMP44943); Cardiolipin Biosynthesis CL(a-13:0/a-25:0/18:2(9Z,11Z)/i-16:0) (SMP44944); Cardiolipin Biosynthesis CL(a-13:0/a-25:0/18:2(9Z,11Z)/i-17:0) (SMP44945); Cardiolipin Biosynthesis CL(a-13:0/a-25:0/18:2(9Z,11Z)/i-18:0) (SMP44946); Cardiolipin Biosynthesis CL(a-13:0/a-25:0/18:2(9Z,11Z)/i-19:0) (SMP44947); Cardiolipin Biosynthesis CL(a-13:0/a-25:0/18:2(9Z,11Z)/i-20:0) (SMP44948); Cardiolipin Biosynthesis CL(a-13:0/a-25:0/18:2(9Z,11Z)/i-21:0) (SMP44949); Cardiolipin Biosynthesis CL(a-13:0/a-25:0/18:2(9Z,11Z)/i-22:0) (SMP44950); Cardiolipin Biosynthesis CL(a-13:0/a-25:0/18:2(9Z,11Z)/i-24:0) (SMP44951); Cardiolipin Biosynthesis CL(a-13:0/a-25:0/a-13:0/18:2(9Z,11Z)) (SMP44952); Cardiolipin Biosynthesis CL(a-13:0/a-25:0/a-13:0/a-13:0) (SMP44953); Cardiolipin Biosynthesis CL(a-13:0/a-25:0/a-13:0/a-15:0) (SMP44954); Cardiolipin Biosynthesis CL(a-13:0/a-25:0/a-13:0/a-17:0) (SMP44955); Cardiolipin Biosynthesis CL(a-13:0/a-25:0/a-13:0/a-21:0) (SMP44956); Cardiolipin Biosynthesis CL(a-13:0/a-25:0/a-13:0/a-25:0) (SMP44957); Cardiolipin Biosynthesis CL(a-13:0/a-25:0/a-13:0/i-12:0) (SMP44958); Cardiolipin Biosynthesis CL(a-13:0/a-25:0/a-13:0/i-13:0) (SMP44959); Cardiolipin Biosynthesis CL(a-13:0/a-25:0/a-13:0/i-14:0) (SMP44960); Cardiolipin Biosynthesis CL(a-13:0/a-25:0/a-13:0/i-15:0) (SMP44961); Cardiolipin Biosynthesis CL(a-13:0/a-25:0/a-13:0/i-16:0) (SMP44962); Cardiolipin Biosynthesis CL(a-13:0/a-25:0/a-13:0/i-17:0) (SMP44963); Cardiolipin Biosynthesis CL(a-13:0/a-25:0/a-13:0/i-18:0) (SMP44964); Cardiolipin Biosynthesis CL(a-13:0/a-25:0/a-13:0/i-19:0) (SMP44965); Cardiolipin Biosynthesis CL(a-13:0/a-25:0/a-13:0/i-20:0) (SMP44966); Cardiolipin Biosynthesis CL(a-13:0/a-25:0/a-13:0/i-21:0) (SMP44967); Cardiolipin Biosynthesis CL(a-13:0/a-25:0/a-13:0/i-22:0) (SMP44968); Cardiolipin Biosynthesis CL(a-13:0/a-25:0/a-13:0/i-24:0) (SMP44969); Cardiolipin Biosynthesis CL(a-13:0/a-25:0/a-15:0/18:2(9Z,11Z)) (SMP44970); Cardiolipin Biosynthesis CL(a-13:0/a-25:0/a-15:0/a-13:0) (SMP44971); Cardiolipin Biosynthesis CL(a-13:0/a-25:0/a-15:0/a-15:0) (SMP44972); Cardiolipin Biosynthesis CL(a-13:0/a-25:0/a-15:0/a-17:0) (SMP44973); Cardiolipin Biosynthesis CL(a-13:0/a-25:0/a-15:0/a-21:0) (SMP44974); Cardiolipin Biosynthesis CL(a-13:0/a-25:0/a-15:0/a-25:0) (SMP44975); Cardiolipin Biosynthesis CL(a-13:0/a-25:0/a-15:0/i-12:0) (SMP44976); Cardiolipin Biosynthesis CL(a-13:0/a-25:0/a-15:0/i-13:0) (SMP44977); Cardiolipin Biosynthesis CL(a-13:0/a-25:0/a-15:0/i-14:0) (SMP44978); Cardiolipin Biosynthesis CL(a-13:0/a-25:0/a-15:0/i-15:0) (SMP44979); Cardiolipin Biosynthesis CL(a-13:0/a-25:0/a-15:0/i-16:0) (SMP44980); Cardiolipin Biosynthesis CL(a-13:0/a-25:0/a-15:0/i-17:0) (SMP44981); Cardiolipin Biosynthesis CL(a-13:0/a-25:0/a-15:0/i-18:0) (SMP44982); Cardiolipin Biosynthesis CL(a-13:0/a-25:0/a-15:0/i-19:0) (SMP44983); Cardiolipin Biosynthesis CL(a-13:0/a-25:0/a-15:0/i-20:0) (SMP44984); Cardiolipin Biosynthesis CL(a-13:0/a-25:0/a-15:0/i-21:0) (SMP44985); Cardiolipin Biosynthesis CL(a-13:0/a-25:0/a-15:0/i-22:0) (SMP44986); Cardiolipin Biosynthesis CL(a-13:0/a-25:0/a-15:0/i-24:0) (SMP44987); Cardiolipin Biosynthesis CL(a-13:0/a-25:0/a-17:0/18:2(9Z,11Z)) (SMP44988); Cardiolipin Biosynthesis CL(a-13:0/a-25:0/a-17:0/a-13:0) (SMP44989); Cardiolipin Biosynthesis CL(a-13:0/a-25:0/a-17:0/a-15:0) (SMP44990); Cardiolipin Biosynthesis CL(a-13:0/a-25:0/a-17:0/a-17:0) (SMP44991); Cardiolipin Biosynthesis CL(a-13:0/a-25:0/a-17:0/a-21:0) (SMP44992); Cardiolipin Biosynthesis CL(a-13:0/a-25:0/a-17:0/a-25:0) (SMP44993); Cardiolipin Biosynthesis CL(a-13:0/a-25:0/a-17:0/i-12:0) (SMP44994); Cardiolipin Biosynthesis CL(a-13:0/a-25:0/a-17:0/i-13:0) (SMP44995); Cardiolipin Biosynthesis CL(a-13:0/a-25:0/a-17:0/i-14:0) (SMP44996); Cardiolipin Biosynthesis CL(a-13:0/a-25:0/a-17:0/i-15:0) (SMP44997); Cardiolipin Biosynthesis CL(a-13:0/a-25:0/a-17:0/i-16:0) (SMP44998); Cardiolipin Biosynthesis CL(a-13:0/a-25:0/a-17:0/i-17:0) (SMP44999); Cardiolipin Biosynthesis CL(a-13:0/a-25:0/a-17:0/i-18:0) (SMP45000); Cardiolipin Biosynthesis CL(a-13:0/a-25:0/a-17:0/i-19:0) (SMP45001); Cardiolipin Biosynthesis CL(a-13:0/a-25:0/a-17:0/i-20:0) (SMP45002); Cardiolipin Biosynthesis CL(a-13:0/a-25:0/a-17:0/i-21:0) (SMP45003); Cardiolipin Biosynthesis CL(a-13:0/a-25:0/a-17:0/i-22:0) (SMP45004); Cardiolipin Biosynthesis CL(a-13:0/a-25:0/a-17:0/i-24:0) (SMP45005); Cardiolipin Biosynthesis CL(a-13:0/a-25:0/a-21:0/18:2(9Z,11Z)) (SMP45006); Cardiolipin Biosynthesis CL(a-13:0/a-25:0/a-21:0/a-13:0) (SMP45007); Cardiolipin Biosynthesis CL(a-13:0/a-25:0/a-21:0/a-15:0) (SMP45008); Cardiolipin Biosynthesis CL(a-13:0/a-25:0/a-21:0/a-17:0) (SMP45009); Cardiolipin Biosynthesis CL(a-13:0/a-25:0/a-21:0/a-21:0) (SMP45010); Cardiolipin Biosynthesis CL(a-13:0/a-25:0/a-21:0/a-25:0) (SMP45011); Cardiolipin Biosynthesis CL(a-13:0/a-25:0/a-21:0/i-12:0) (SMP45012); Cardiolipin Biosynthesis CL(a-13:0/a-25:0/a-21:0/i-13:0) (SMP45013); Cardiolipin Biosynthesis CL(a-13:0/a-25:0/a-21:0/i-14:0) (SMP45014); Cardiolipin Biosynthesis CL(a-13:0/a-25:0/a-21:0/i-15:0) (SMP45015); Cardiolipin Biosynthesis CL(a-13:0/a-25:0/a-21:0/i-16:0) (SMP45016); Cardiolipin Biosynthesis CL(a-13:0/a-25:0/a-21:0/i-17:0) (SMP45017); Cardiolipin Biosynthesis CL(a-13:0/a-25:0/a-21:0/i-18:0) (SMP45018); Cardiolipin Biosynthesis CL(a-13:0/a-25:0/a-21:0/i-19:0) (SMP45019); Cardiolipin Biosynthesis CL(a-13:0/a-25:0/a-21:0/i-20:0) (SMP45020); Cardiolipin Biosynthesis CL(a-13:0/a-25:0/a-21:0/i-21:0) (SMP45021); Cardiolipin Biosynthesis CL(a-13:0/a-25:0/a-21:0/i-22:0) (SMP45022); Cardiolipin Biosynthesis CL(a-13:0/a-25:0/a-21:0/i-24:0) (SMP45023); Cardiolipin Biosynthesis CL(a-13:0/a-25:0/a-25:0/18:2(9Z,11Z)) (SMP45024); Cardiolipin Biosynthesis CL(a-13:0/a-25:0/a-25:0/a-13:0) (SMP45025); Cardiolipin Biosynthesis CL(a-13:0/a-25:0/a-25:0/a-15:0) (SMP45026); Cardiolipin Biosynthesis CL(a-13:0/a-25:0/a-25:0/a-17:0) (SMP45027); Cardiolipin Biosynthesis CL(a-13:0/a-25:0/a-25:0/a-21:0) (SMP45028); Cardiolipin Biosynthesis CL(a-13:0/a-25:0/a-25:0/a-25:0) (SMP45029); Cardiolipin Biosynthesis CL(a-13:0/a-25:0/a-25:0/i-12:0) (SMP45030); Cardiolipin Biosynthesis CL(a-13:0/a-25:0/a-25:0/i-13:0) (SMP45031); Cardiolipin Biosynthesis CL(a-13:0/a-25:0/a-25:0/i-14:0) (SMP45032); Cardiolipin Biosynthesis CL(a-13:0/a-25:0/a-25:0/i-15:0) (SMP45033); Cardiolipin Biosynthesis CL(a-13:0/a-25:0/a-25:0/i-16:0) (SMP45034); Cardiolipin Biosynthesis CL(a-13:0/a-25:0/a-25:0/i-17:0) (SMP45035); Cardiolipin Biosynthesis CL(a-13:0/a-25:0/a-25:0/i-18:0) (SMP45036); Cardiolipin Biosynthesis CL(a-13:0/a-25:0/a-25:0/i-19:0) (SMP45037); Cardiolipin Biosynthesis CL(a-13:0/a-25:0/a-25:0/i-20:0) (SMP45038); Cardiolipin Biosynthesis CL(a-13:0/a-25:0/a-25:0/i-21:0) (SMP45039); Cardiolipin Biosynthesis CL(a-13:0/a-25:0/a-25:0/i-22:0) (SMP45040); Cardiolipin Biosynthesis CL(a-13:0/a-25:0/a-25:0/i-24:0) (SMP45041); Cardiolipin Biosynthesis CL(a-13:0/a-25:0/i-12:0/18:2(9Z,11Z)) (SMP45042); Cardiolipin Biosynthesis CL(a-13:0/a-25:0/i-12:0/a-13:0) (SMP45043); Cardiolipin Biosynthesis CL(a-13:0/a-25:0/i-12:0/a-15:0) (SMP45044); Cardiolipin Biosynthesis CL(a-13:0/a-25:0/i-12:0/a-17:0) (SMP45045); Cardiolipin Biosynthesis CL(a-13:0/a-25:0/i-12:0/a-21:0) (SMP45046); Cardiolipin Biosynthesis CL(a-13:0/a-25:0/i-12:0/a-25:0) (SMP45047); Cardiolipin Biosynthesis CL(a-13:0/a-25:0/i-12:0/i-12:0) (SMP45048); Cardiolipin Biosynthesis CL(a-13:0/a-25:0/i-12:0/i-13:0) (SMP45049); Cardiolipin Biosynthesis CL(a-13:0/a-25:0/i-12:0/i-14:0) (SMP45050); Cardiolipin Biosynthesis CL(a-13:0/a-25:0/i-12:0/i-15:0) (SMP45051); Cardiolipin Biosynthesis CL(a-13:0/a-25:0/i-12:0/i-16:0) (SMP45052); Cardiolipin Biosynthesis CL(a-13:0/a-25:0/i-12:0/i-17:0) (SMP45053); Cardiolipin Biosynthesis CL(a-13:0/a-25:0/i-12:0/i-18:0) (SMP45054); Cardiolipin Biosynthesis CL(a-13:0/a-25:0/i-12:0/i-19:0) (SMP45055); Cardiolipin Biosynthesis CL(a-13:0/a-25:0/i-12:0/i-20:0) (SMP45056); Cardiolipin Biosynthesis CL(a-13:0/a-25:0/i-12:0/i-21:0) (SMP45057); Cardiolipin Biosynthesis CL(a-13:0/a-25:0/i-12:0/i-22:0) (SMP45058); Cardiolipin Biosynthesis CL(a-13:0/a-25:0/i-12:0/i-24:0) (SMP45059); Cardiolipin Biosynthesis CL(a-13:0/a-25:0/i-13:0/18:2(9Z,11Z)) (SMP45060); Cardiolipin Biosynthesis CL(a-13:0/a-25:0/i-13:0/a-13:0) (SMP45061); Cardiolipin Biosynthesis CL(a-13:0/a-25:0/i-13:0/a-15:0) (SMP45062); Cardiolipin Biosynthesis CL(a-13:0/a-25:0/i-13:0/a-17:0) (SMP45063); Cardiolipin Biosynthesis CL(a-13:0/a-25:0/i-13:0/a-21:0) (SMP45064); Cardiolipin Biosynthesis CL(a-13:0/a-25:0/i-13:0/a-25:0) (SMP45065); Cardiolipin Biosynthesis CL(a-13:0/a-25:0/i-13:0/i-12:0) (SMP45066); Cardiolipin Biosynthesis CL(a-13:0/a-25:0/i-13:0/i-13:0) (SMP45067); Cardiolipin Biosynthesis CL(a-13:0/a-25:0/i-13:0/i-14:0) (SMP45068); Cardiolipin Biosynthesis CL(a-13:0/a-25:0/i-13:0/i-15:0) (SMP45069); Cardiolipin Biosynthesis CL(a-13:0/a-25:0/i-13:0/i-16:0) (SMP45070); Cardiolipin Biosynthesis CL(a-13:0/a-25:0/i-13:0/i-17:0) (SMP45071); Cardiolipin Biosynthesis CL(a-13:0/a-25:0/i-13:0/i-18:0) (SMP45072); Cardiolipin Biosynthesis CL(a-13:0/a-25:0/i-13:0/i-19:0) (SMP45073); Cardiolipin Biosynthesis CL(a-13:0/a-25:0/i-13:0/i-20:0) (SMP45074); Cardiolipin Biosynthesis CL(a-13:0/a-25:0/i-13:0/i-21:0) (SMP45075); Cardiolipin Biosynthesis CL(a-13:0/a-25:0/i-13:0/i-22:0) (SMP45076); Cardiolipin Biosynthesis CL(a-13:0/a-25:0/i-13:0/i-24:0) (SMP45077); Cardiolipin Biosynthesis CL(a-13:0/a-25:0/i-14:0/18:2(9Z,11Z)) (SMP45078); Cardiolipin Biosynthesis CL(a-13:0/a-25:0/i-14:0/a-13:0) (SMP45079); Cardiolipin Biosynthesis CL(a-13:0/a-25:0/i-14:0/a-15:0) (SMP45080); Cardiolipin Biosynthesis CL(a-13:0/a-25:0/i-14:0/a-17:0) (SMP45081); Cardiolipin Biosynthesis CL(a-13:0/a-25:0/i-14:0/a-21:0) (SMP45082)

Protein: CDP-diacylglycerol--glycerol-3-phosphate 3-phosphatidyltransferase, mitochondrial (gene PGS1, UniProt Q32NB8, HMDBP03388, locus 17q25.3); also called PGP synthase 1, Phosphatidylglycerophosphate synthase 1 (part 22 of 80)